molybdenum cofactor biosynthesis in an organism that the file does not name
Subsystem of Halo-GEM_v1 (Halo-GEM), a genome-scale metabolic model of an organism that the file does not name. It holds 5 reactions and 8 genes.

reaction | equation | compartment | EC | gene rule | PMID
RXN-8348: molybdopterin molybdotransferase | molybdate + molybdopterin adenine dinucleotide + H+ => AMP + MoO2-molybdopterin cofactor + H2O | cytosol | 2.10.1.1 | TD01GL003338 or TD01GL003325 or TD01GL002102 | -
RXN-8340: GTP 3',8'-cyclase | A(H2) + GTP + S-Adenosyl-L-methionine => an oxidized electron carrier + 5'-deoxyadenosine + (8S)-3',8-cyclo-7,8-dihydroguanosine 5'-triphosphate + L-methionine + H+ | cytosol | 4.1.99.22 | TD01GL002101 or TD01GL003339 | -
RXN-17809: cyclic pyranopterin monophosphate synthase | (8S)-3',8-cyclo-7,8-dihydroguanosine 5'-triphosphate => diphosphate + cyclic pyranopterin phosphate | cytosol | 4.6.1.17 | TD01GL001672 | -
RXN-8342: molybdopterin synthase | cyclic pyranopterin phosphate + 2 Thiocarboxylated-MPT-synthases + H2O => molybdopterin + 2 C-terminal Gly-Gly residue + 4 H+ | cytosol | 2.8.1.12 | TD01GL001673 | -
RXN-11361: molybdopterin-synthase adenylyltransferase | ATP + C-terminal Gly-Gly residue + H+ => Carboxyadenylated-MPT-synthases + diphosphate | cytosol | 2.7.7.80 | TD01GL001192 | -